Phenylalanine, tyrosine and tryptophan biosynthesis - Methanosarcina barkeri 3
KEGG pathway mbak00400
Organism: Methanosarcina barkeri 3 (Prokaryotes > Archaea > Methanobacteriota > Methanosarcina)
The steps and any description are KEGG's general ones. This genome's genes are matched to them by orthology.
Class: Metabolism > Amino acid metabolism

[Tryptophan biosynthesis, chorismate => tryptophan (module M00023, complete in this genome)]
Step 1: Chorismate => Anthranilate. Chorismate + Ammonia <=> Anthranilate + Pyruvate + H2O (R00985, EC 4.1.3.27). Catalysed by anthranilate synthase component I: MSBR3_0501; anthranilate synthase component II: MSBR3_0502. Alternatively: Chorismate + L-Glutamine <=> Anthranilate + Pyruvate + L-Glutamate (R00986, EC 4.1.3.27). Catalysed by anthranilate synthase component I: MSBR3_0501; anthranilate synthase component II: MSBR3_0502.
Step 2: Anthranilate <=> N-(5-Phospho-D-ribosyl)anthranilate. N-(5-Phospho-D-ribosyl)anthranilate + Diphosphate <=> Anthranilate + 5-Phospho-alpha-D-ribose 1-diphosphate (R01073, EC 2.4.2.18). Catalysed by anthranilate phosphoribosyltransferase: MSBR3_0499.
Step 3: N-(5-Phospho-D-ribosyl)anthranilate <=> 1-(2-Carboxyphenylamino)-1-deoxy-D-ribulose 5-phosphate (R03509, EC 5.3.1.24). Catalysed by phosphoribosylanthranilate isomerase: MSBR3_0119, MSBR3_0500.
Step 4: 1-(2-Carboxyphenylamino)-1-deoxy-D-ribulose 5-phosphate <=> Indoleglycerol phosphate. 1-(2-Carboxyphenylamino)-1-deoxy-D-ribulose 5-phosphate <=> Indoleglycerol phosphate + CO2 + H2O (R03508, EC 4.1.1.48). Catalysed by indole-3-glycerol phosphate synthase: MSBR3_0496.
Step 5: Indoleglycerol phosphate <=> L-Tryptophan. L-Serine + Indoleglycerol phosphate <=> L-Tryptophan + D-Glyceraldehyde 3-phosphate + H2O (R02722, EC 4.2.1.20). Catalysed by tryptophan synthase alpha chain: MSBR3_0498; tryptophan synthase beta chain: MSBR3_0497; tryptophan synthase beta chain: MSBR3_1455.

[Shikimate pathway, phosphoenolpyruvate + erythrose-4P => chorismate (module M00022, partly present)]
Step 1: Phosphoenolpyruvate + D-Erythrose 4-phosphate => 2-Dehydro-3-deoxy-D-arabino-heptonate 7-phosphate. Reaction R01826. No gene is listed for this step.
Step 2: 2-Dehydro-3-deoxy-D-arabino-heptonate 7-phosphate => 3-Dehydroquinate. Reaction R03083. No gene is listed for this step.
Step 3: 3-Dehydroquinate <=> 3-Dehydroshikimate. 3-Dehydroquinate <=> 3-Dehydroshikimate + H2O (R03084, EC 4.2.1.10). Catalysed by 3-dehydroquinate dehydratase I: MSBR3_2366.
Step 4: 3-Dehydroshikimate <=> Shikimate. Shikimate + NADP+ <=> 3-Dehydroshikimate + NADPH + H+ (R02413, EC 1.1.1.25). Catalysed by shikimate dehydrogenase: MSBR3_2367.
Step 5: Shikimate => Shikimate 3-phosphate. ATP + Shikimate <=> ADP + Shikimate 3-phosphate (R02412, EC 2.7.1.71). Catalysed by shikimate kinase: MSBR3_0785, MSBR3_0596.
Step 6: Shikimate 3-phosphate <=> 5-O-(1-Carboxyvinyl)-3-phosphoshikimate. Phosphoenolpyruvate + Shikimate 3-phosphate <=> Orthophosphate + 5-O-(1-Carboxyvinyl)-3-phosphoshikimate (R03460, EC 2.5.1.19). Catalysed by 3-phosphoshikimate 1-carboxyvinyltransferase: MSBR3_2332.
Step 7: 5-O-(1-Carboxyvinyl)-3-phosphoshikimate => Chorismate. 5-O-(1-Carboxyvinyl)-3-phosphoshikimate <=> Chorismate + Orthophosphate (R01714, EC 4.2.3.5). Catalysed by chorismate synthase: MSBR3_1975.

[Phenylalanine biosynthesis, chorismate => phenylpyruvate => phenylalanine (module M00024, partly present)]
Step 1: Chorismate <=> Prephenate (R01715, EC 5.4.99.5). Catalysed by chorismate mutase: MSBR3_0595.
Step 2: Prephenate => Phenylpyruvate. Prephenate <=> Phenylpyruvate + H2O + CO2 (R01373, EC 4.2.1.51). Catalysed by prephenate dehydratase: MSBR3_1649.
Step 3: Phenylpyruvate <=> L-Phenylalanine. L-Phenylalanine + 2-Oxoglutarate <=> Phenylpyruvate + L-Glutamate (R00694, EC 2.6.1.1, 2.6.1.9). Catalysed by aspartate aminotransferase: MSBR3_2447, MSBR3_0601; histidinol-phosphate aminotransferase: MSBR3_2308.

[Tyrosine biosynthesis, chorismate => HPP => tyrosine (module M00025, partly present)]
Step 1: Chorismate <=> Prephenate. Reaction R01715 (MSBR3_0595), as in step 1 of module M00024.
Step 2: Prephenate <=> 3-(4-Hydroxyphenyl)pyruvate. Prephenate + NAD+ <=> 3-(4-Hydroxyphenyl)pyruvate + CO2 + NADH + H+ (R01728, EC 1.3.1.12). Catalysed by prephenate dehydrogenase: MSBR3_2368.
Step 3: 3-(4-Hydroxyphenyl)pyruvate <=> L-Tyrosine. L-Tyrosine + 2-Oxoglutarate <=> 3-(4-Hydroxyphenyl)pyruvate + L-Glutamate (R00734, EC 2.6.1.1, 2.6.1.9). Catalysed by aspartate aminotransferase: MSBR3_2447, MSBR3_0601; histidinol-phosphate aminotransferase: MSBR3_2308.

[Further reactions]
- L-Arogenate => L-Phenylalanine. L-Arogenate <=> L-Phenylalanine + H2O + CO2 (R00691, EC 4.2.1.51). Catalysed by prephenate dehydratase: MSBR3_1649.
- Indoleglycerol phosphate <=> Indole. Indoleglycerol phosphate <=> Indole + D-Glyceraldehyde 3-phosphate (R02340, EC 4.2.1.20). Catalysed by tryptophan synthase alpha chain: MSBR3_0498; tryptophan synthase beta chain: MSBR3_0497; tryptophan synthase beta chain: MSBR3_1455.
- Indole => L-Tryptophan. L-Serine + Indole <=> L-Tryptophan + H2O (R00674, EC 4.2.1.20). Catalysed by tryptophan synthase alpha chain: MSBR3_0498; tryptophan synthase beta chain: MSBR3_0497; tryptophan synthase beta chain: MSBR3_1455.
- D-Fructose 1,6-bisphosphate => 6-Deoxy-5-ketofructose 1-phosphate. Methylglyoxal + D-Fructose 1,6-bisphosphate <=> D-Glyceraldehyde 3-phosphate + 6-Deoxy-5-ketofructose 1-phosphate (R10049, EC 2.2.1.11). Catalysed by fructose-bisphosphate aldolase / 6-deoxy-5-ketofructose 1-phosphate synthase: MSBR3_2683.
- 6-Deoxy-5-ketofructose 1-phosphate + L-Aspartate 4-semialdehyde => 2-Amino-3,7-dideoxy-D-threo-hept-6-ulosonic acid. L-Aspartate 4-semialdehyde + 6-Deoxy-5-ketofructose 1-phosphate <=> 2-Amino-3,7-dideoxy-D-threo-hept-6-ulosonic acid + Hydroxypyruvaldehyde phosphate (R08568, EC 2.2.1.10). Catalysed by fructose-bisphosphate aldolase / 2-amino-3,7-dideoxy-D-threo-hept-6-ulosonate synthase: MSBR3_2364, MSBR3_2087.
- 2-Amino-3,7-dideoxy-D-threo-hept-6-ulosonic acid => 3-Dehydroquinate. 2-Amino-3,7-dideoxy-D-threo-hept-6-ulosonic acid + H2O + NAD+ <=> 3-Dehydroquinate + Ammonia + NADH + H+ (R08569, EC 1.4.1.24). Catalysed by 3-dehydroquinate synthase II: MSBR3_2365.
- D-Fructose 1-phosphate => 6-Deoxy-5-ketofructose 1-phosphate. Methylglyoxal + D-Fructose 1-phosphate <=> D-Glyceraldehyde + 6-Deoxy-5-ketofructose 1-phosphate (R10050, EC 2.2.1.11). Catalysed by fructose-bisphosphate aldolase / 6-deoxy-5-ketofructose 1-phosphate synthase: MSBR3_2683.

[Modules complete in this genome]
- Tryptophan biosynthesis, chorismate => tryptophan (M00023)
